A KEGG organism pathway
Organism: Thermococcus sp. 5-4 (Prokaryotes > Archaea > Methanobacteriota > Thermococcus)
The steps and any description are KEGG's general ones. This genome's genes are matched to them by orthology.

Reactions
* L-Tyrosine <=> 3-(4-Hydroxyphenyl)pyruvate. L-Tyrosine + 2-Oxoglutarate <=> 3-(4-Hydroxyphenyl)pyruvate + L-Glutamate (R00734, EC 2.6.1.1, 2.6.1.9). Catalysed by aspartate aminotransferase: CDI07_06895; histidinol-phosphate aminotransferase: CDI07_04060, CDI07_05060.

This pathway is Novobiocin biosynthesis - Thermococcus sp. 5-4.
KEGG pathway thh00401
Class: Metabolism > Biosynthesis of other secondary metabolites
